One subsystem of SRR22360833_bin.13 (ParkinsonLab/Chicken_microbiome), a genome-scale metabolic model of an organism or community that the file does not name: 11 reactions and 1 gene.

- H2O + NAD + p-Hydroxybenzaldehyde <=> 2 H+ + NADH + 4-Hydroxybenzoate in the cytosol. 4-hydroxybenzaldehyde:NAD+ oxidoreductase (EC 1.2.1.28), encoded by k141_169840_1992_3266.
- H2O + NADP + p-Hydroxybenzaldehyde <=> 2 H+ + NADPH + 4-Hydroxybenzoate in the cytosol. 4-Hydroxybenzaldehyde:NADP+ oxidoreductase (EC 1.2.1.7), encoded by k141_169840_1992_3266.
- H2O + NAD + Benzaldehyde <=> 2 H+ + NADH + Benzoate in the cytosol. Benzaldehyde:NAD+ oxidoreductase (EC 1.2.1.28), encoded by k141_169840_1992_3266.
- H2O + NADP + Benzaldehyde <=> 2 H+ + NADPH + Benzoate in the cytosol. benzaldehyde:NADP+ oxidoreductase (EC 1.2.1.7), encoded by k141_169840_1992_3266.
- H2O + NADP + p-Tolualdehyde <=> 2 H+ + NADPH + Toluate in the cytosol. p-Methylbenzaldehyde:NADP+ oxidoreductase (EC 1.2.1.7), encoded by k141_169840_1992_3266.
- H2O + NAD + p-Tolualdehyde <=> 2 H+ + NADH + Toluate in the cytosol. Benzaldehyde dehydrogenase (EC 1.2.1.7), encoded by k141_169840_1992_3266.
- H2O + NADP + o-Tolualdehyde <=> 2 H+ + NADPH + o-Toluate in the cytosol. rxn03934 (EC 1.2.1.7), encoded by k141_169840_1992_3266.
- H2O + NADP + m-Tolualdehyde <=> 2 H+ + NADPH + m-toluate in the cytosol. rxn03935 (EC 1.2.1.7), encoded by k141_169840_1992_3266.
- H2O + NAD + m-Tolualdehyde <=> 2 H+ + NADH + m-toluate in the cytosol. Benzaldehyde dehydrogenase (EC 1.2.1.7), encoded by k141_169840_1992_3266.
- H2O + NADP + 3-Hydroxybenzaldehyde <=> 2 H+ + NADPH + 3-Hydroxybenzoate in the cytosol. 3-hydroxybenzaldehyde:NADP+ oxidoreductase (EC 1.2.1.7), encoded by k141_169840_1992_3266.
- H2O + NAD + 3-Hydroxybenzaldehyde <=> 2 H+ + NADH + 3-Hydroxybenzoate in the cytosol. 3-hydroxybenzaldehyde:NAD+ oxidoreductase (EC 1.2.1.28), encoded by k141_169840_1992_3266.

Subsystem: mandelate degradation I